Pathway: Carbon metabolism - Pantoea eucrina
KEGG pathway per01200
Organism: Pantoea eucrina (Prokaryotes > Bacteria > Enterobacteria > Pantoea)
Genes are placed on KEGG's reference pathway by orthology. The organism may not use every step.
Class: Pathway map

[Pentose phosphate pathway (Pentose phosphate cycle) (module M00004, complete in this genome)]
1. beta-D-Glucose 6-phosphate => D-Glucono-1,5-lactone 6-phosphate. beta-D-Glucose 6-phosphate + NADP+ <=> D-Glucono-1,5-lactone 6-phosphate + NADPH + H+ (R02736, EC 1.1.1.363, 1.1.1.49). Catalysed by glucose-6-phosphate 1-dehydrogenase: zwf (LAC65_08670). Alternatively: beta-D-Glucose 6-phosphate + NAD+ <=> D-Glucono-1,5-lactone 6-phosphate + NADH + H+ (R10907, EC 1.1.1.363). Catalysed by glucose-6-phosphate 1-dehydrogenase: zwf.
2. D-Glucono-1,5-lactone 6-phosphate => 6-Phospho-D-gluconate. D-Glucono-1,5-lactone 6-phosphate + H2O <=> 6-Phospho-D-gluconate (R02035, EC 3.1.1.31). Catalysed by 6-phosphogluconolactonase: pgl (LAC65_04800), LAC65_07370, LAC65_17410.
3. 6-Phospho-D-gluconate => D-Ribulose 5-phosphate. 6-Phospho-D-gluconate + NADP+ <=> D-Ribulose 5-phosphate + CO2 + NADPH + H+ (R01528, EC 1.1.1.44). Catalysed by 6-phosphogluconate dehydrogenase: gndA (LAC65_09875). Alternatively: 6-Phospho-D-gluconate + NAD+ <=> D-Ribulose 5-phosphate + CO2 + NADH + H+ (R10221, EC 1.1.1.343). Catalysed by 6-phosphogluconate dehydrogenase: gndA.
4. D-Ribulose 5-phosphate <=> D-Xylulose 5-phosphate (R01529, EC 5.1.3.1). Catalysed by ribulose-phosphate 3-epimerase: rpe (LAC65_14800).
5. From the product of step 3: D-Ribulose 5-phosphate <=> D-Ribose 5-phosphate. D-Ribose 5-phosphate <=> D-Ribulose 5-phosphate (R01056, EC 5.3.1.6). Catalysed by ribose 5-phosphate isomerase A: rpiA (LAC65_13015); ribose 5-phosphate isomerase B: LAC65_07335.
6. D-Ribose 5-phosphate + D-Xylulose 5-phosphate <=> Sedoheptulose 7-phosphate + D-Glyceraldehyde 3-phosphate. Sedoheptulose 7-phosphate + D-Glyceraldehyde 3-phosphate <=> D-Ribose 5-phosphate + D-Xylulose 5-phosphate (R01641, EC 2.2.1.1). Catalysed by transketolase: tkt (LAC65_11580), tkt (LAC65_13065).
7. Sedoheptulose 7-phosphate + D-Glyceraldehyde 3-phosphate <=> D-Erythrose 4-phosphate + D-Fructose 6-phosphate (R08575, EC 2.2.1.2). Catalysed by transaldolase: tal (LAC65_02330), tal (LAC65_11575).
8. D-Erythrose 4-phosphate + D-Xylulose 5-phosphate <=> D-Fructose 6-phosphate + D-Glyceraldehyde 3-phosphate. D-Fructose 6-phosphate + D-Glyceraldehyde 3-phosphate <=> D-Erythrose 4-phosphate + D-Xylulose 5-phosphate (R01067, EC 2.2.1.1). Catalysed by transketolase: tkt.
9. D-Fructose 6-phosphate <=> alpha-D-Glucose 6-phosphate. alpha-D-Glucose 6-phosphate <=> D-Fructose 6-phosphate (R13199, EC 5.3.1.9). Catalysed by glucose-6-phosphate isomerase: pgi (LAC65_00915).
10. alpha-D-Glucose 6-phosphate <=> beta-D-Glucose 6-phosphate (R02739, EC 5.3.1.9). Catalysed by glucose-6-phosphate isomerase: pgi.

[Glycolysis (Embden-Meyerhof pathway), glucose => pyruvate (module M00001, complete in this genome)]
1. alpha-D-Glucose => alpha-D-Glucose 6-phosphate. ATP + alpha-D-Glucose <=> ADP + alpha-D-Glucose 6-phosphate (R01786, EC 2.7.1.2). Catalysed by glucokinase: glk (LAC65_11380).
2. alpha-D-Glucose 6-phosphate <=> D-Fructose 6-phosphate. Reaction R13199 (pgi), as in step 9 of module M00004.
3. D-Fructose 6-phosphate => D-Fructose 1,6-bisphosphate. ATP + D-Fructose 6-phosphate <=> ADP + D-Fructose 1,6-bisphosphate (R00756, EC 2.7.1.11). Catalysed by 6-phosphofructokinase 1: pfkA (LAC65_15500).
4. D-Fructose 1,6-bisphosphate <=> Glycerone phosphate + D-Glyceraldehyde 3-phosphate (R01068, EC 4.1.2.13). Catalysed by fructose-bisphosphate aldolase, class II: LAC65_09635, fbaA (LAC65_13050).
5. Glycerone phosphate <=> D-Glyceraldehyde 3-phosphate. D-Glyceraldehyde 3-phosphate <=> Glycerone phosphate (R01015, EC 5.3.1.1). Catalysed by triosephosphate isomerase (TIM): LAC65_07340, tpiA (LAC65_15485).
6. D-Glyceraldehyde 3-phosphate <=> 3-Phospho-D-glyceroyl phosphate. D-Glyceraldehyde 3-phosphate + Orthophosphate + NAD+ <=> 3-Phospho-D-glyceroyl phosphate + NADH + H+ (R01061, EC 1.2.1.12). Catalysed by glyceraldehyde 3-phosphate dehydrogenase (phosphorylating): gapA (LAC65_08355).
7. 3-Phospho-D-glyceroyl phosphate <=> 3-Phospho-D-glycerate. ATP + 3-Phospho-D-glycerate <=> ADP + 3-Phospho-D-glyceroyl phosphate (R01512, EC 2.7.2.3). Catalysed by phosphoglycerate kinase: pgk (LAC65_13055).
8. 3-Phospho-D-glycerate <=> 2-Phospho-D-glycerate. 2-Phospho-D-glycerate <=> 3-Phospho-D-glycerate (R01518, EC 5.4.2.11). Catalysed by 2,3-bisphosphoglycerate-dependent phosphoglycerate mutase: gpmA (LAC65_04745); 2,3-bisphosphoglycerate-dependent phosphoglycerate mutase: gpmB (LAC65_02280).
9. 2-Phospho-D-glycerate <=> Phosphoenolpyruvate. 2-Phospho-D-glycerate <=> Phosphoenolpyruvate + H2O (R00658, EC 4.2.1.11). Catalysed by enolase 1/2/3: eno (LAC65_12605).
10. Phosphoenolpyruvate => Pyruvate. ATP + Pyruvate <=> ADP + Phosphoenolpyruvate (R00200, EC 2.7.1.40). Catalysed by pyruvate kinase: pykF (LAC65_06850), pyk (LAC65_08675).

[Citrate cycle (TCA cycle, Krebs cycle) (module M00009, complete in this genome)]
1. Acetyl-CoA + Oxaloacetate <=> Citrate. Citrate + CoA <=> Acetyl-CoA + H2O + Oxaloacetate (R00351, EC 2.3.3.1). Catalysed by citrate synthase: LAC65_04590.
2. Citrate => Isocitrate. Citrate <=> cis-Aconitate + H2O (R01325, EC 4.2.1.3). Catalysed by aconitate hydratase 2 / 2-methylisocitrate dehydratase: acnB (LAC65_02715); aconitate hydratase A / 2-methylisocitrate dehydratase: acnA (LAC65_08075). Then: Isocitrate <=> cis-Aconitate + H2O (R01900, EC 4.2.1.3). Catalysed by aconitate hydratase 2 / 2-methylisocitrate dehydratase: acnB; aconitate hydratase A / 2-methylisocitrate dehydratase: acnA. Alternatively: Citrate <=> Isocitrate (R01324, EC 4.2.1.3). Catalysed by aconitate hydratase 2 / 2-methylisocitrate dehydratase: acnB; aconitate hydratase A / 2-methylisocitrate dehydratase: acnA.
3. Isocitrate => 2-Oxoglutarate. Isocitrate + NADP+ <=> Oxalosuccinate + NADPH + H+ (R01899, EC 1.1.1.42). Catalysed by isocitrate dehydrogenase: icd (LAC65_06305). Then: Oxalosuccinate <=> 2-Oxoglutarate + CO2 (R00268, EC 1.1.1.42). Catalysed by isocitrate dehydrogenase: icd. Alternatively: Isocitrate + NADP+ <=> 2-Oxoglutarate + CO2 + NADPH + H+ (R00267, EC 1.1.1.42). Catalysed by isocitrate dehydrogenase: icd.
4. 2-Oxoglutarate + Enzyme N6-(lipoyl)lysine => [Dihydrolipoyllysine-residue succinyltransferase] S-succinyldihydrolipoyllysine. 2-Oxoglutarate + Thiamin diphosphate <=> 3-Carboxy-1-hydroxypropyl-ThPP + CO2 (R00621, EC 1.2.4.2). Catalysed by 2-oxoglutarate dehydrogenase E1 component: sucA (LAC65_04615). Then: 3-Carboxy-1-hydroxypropyl-ThPP + Enzyme N6-(lipoyl)lysine <=> [Dihydrolipoyllysine-residue succinyltransferase] S-succinyldihydrolipoyllysine + Thiamin diphosphate (R03316, EC 1.2.4.2). Catalysed by 2-oxoglutarate dehydrogenase E1 component: sucA. Alternatively: 2-Oxoglutarate + Enzyme N6-(lipoyl)lysine <=> [Dihydrolipoyllysine-residue succinyltransferase] S-succinyldihydrolipoyllysine + CO2 (R01700, EC 1.2.4.2). Catalysed by 2-oxoglutarate dehydrogenase E1 component: sucA.
5. [Dihydrolipoyllysine-residue succinyltransferase] S-succinyldihydrolipoyllysine => Succinyl-CoA + Enzyme N6-(dihydrolipoyl)lysine. Succinyl-CoA + Enzyme N6-(dihydrolipoyl)lysine <=> CoA + [Dihydrolipoyllysine-residue succinyltransferase] S-succinyldihydrolipoyllysine (R02570, EC 2.3.1.61). Catalysed by 2-oxoglutarate dehydrogenase E2 component (dihydrolipoamide succinyltransferase): odhB (LAC65_04620).
6. Enzyme N6-(dihydrolipoyl)lysine => Enzyme N6-(lipoyl)lysine. Enzyme N6-(dihydrolipoyl)lysine + NAD+ <=> Enzyme N6-(lipoyl)lysine + NADH + H+ (R07618, EC 1.8.1.4). Catalysed by dihydrolipoyl dehydrogenase: lpdA (LAC65_02710).
7. Succinyl-CoA <=> Succinate. ATP + Succinate + CoA <=> ADP + Orthophosphate + Succinyl-CoA (R00405, EC 6.2.1.5). Catalysed by succinyl-CoA synthetase alpha subunit: sucD (LAC65_04630); succinyl-CoA synthetase beta subunit: sucC (LAC65_04625).
8. Succinate <=> Fumarate. Quinone + Succinate <=> Hydroquinone + Fumarate (R02164, EC 1.3.5.1). Catalysed by succinate dehydrogenase flavoprotein subunit: sdhA (LAC65_04605); succinate dehydrogenase iron-sulfur subunit: LAC65_04610; succinate dehydrogenase cytochrome b subunit: sdhC (LAC65_04595); succinate dehydrogenase membrane anchor subunit: sdhD (LAC65_04600).
9. Fumarate <=> (S)-Malate. (S)-Malate <=> Fumarate + H2O (R01082, EC 4.2.1.2). Catalysed by fumarate hydratase, class I: LAC65_06425; fumarate hydratase, class II: fumC (LAC65_07150).
10. (S)-Malate => Oxaloacetate. (S)-Malate + NAD+ <=> Oxaloacetate + NADH + H+ (R00342, EC 1.1.1.37). Catalysed by malate dehydrogenase: mdh (LAC65_14215). Alternatively: (S)-Malate + Quinone <=> Oxaloacetate + Hydroquinone (R00361, EC 1.1.5.4). Catalysed by malate dehydrogenase (quinone): mqo (LAC65_15200), mqo (LAC65_17180).

[Glyoxylate cycle (module M00012, complete in this genome)]
1. Acetyl-CoA + Oxaloacetate <=> Citrate. Reaction R00351 (LAC65_04590), as in step 1 of module M00009.
2. Citrate => cis-Aconitate. Reaction R01325 (acnB, acnA), as in step 2 of module M00009.
3. cis-Aconitate => Isocitrate. Reaction R01900 (acnB, acnA), as in step 2 of module M00009.
4. Isocitrate => Glyoxylate. Isocitrate <=> Succinate + Glyoxylate (R00479, EC 4.1.3.1). Catalysed by isocitrate/methylisocitrate lyase: aceA (LAC65_00880).
5. Acetyl-CoA + Glyoxylate <=> (S)-Malate. (S)-Malate + CoA <=> Acetyl-CoA + H2O + Glyoxylate (R00472, EC 2.3.3.9). Catalysed by malate synthase: aceB (LAC65_00875).
6. (S)-Malate <=> Oxaloacetate. Reaction R00342 (mdh), as in step 10 of module M00009.

[Glycine cleavage system (module M00621, complete in this genome)]
1. Glycine + Lipoylprotein <=> [Protein]-S8-aminomethyldihydrolipoyllysine + CO2 (R03425, EC 1.4.4.2). Catalysed by glycine cleavage system P protein (glycine dehydrogenase): gcvP (LAC65_12960).
2. [Protein]-S8-aminomethyldihydrolipoyllysine + Tetrahydrofolate <=> Dihydrolipoylprotein + 5,10-Methylenetetrahydrofolate + Ammonia (R04125, EC 2.1.2.10). Catalysed by glycine cleavage system T protein (aminomethyltransferase): gcvT (LAC65_12970).
3. Dihydrolipoylprotein => Lipoylprotein. Dihydrolipoylprotein + NAD+ <=> Lipoylprotein + NADH + H+ (R03815, EC 1.8.1.4). Catalysed by dihydrolipoyl dehydrogenase: lpdA.
4. From the substrate of step 2: Glycine + Tetrahydrofolate => Ammonia + 5,10-Methylenetetrahydrofolate. Glycine + Tetrahydrofolate + NAD+ <=> 5,10-Methylenetetrahydrofolate + Ammonia + CO2 + NADH + H+ (R01221, EC 1.4.1.27). Catalysed by glycine cleavage system P protein (glycine dehydrogenase): gcvP; dihydrolipoyl dehydrogenase: lpdA; glycine cleavage system T protein (aminomethyltransferase): gcvT; glycine cleavage system H protein: gcvH (LAC65_12965).

[Serine biosynthesis, glycerate-3P => serine (module M00020, complete in this genome)]
1. 3-Phospho-D-glycerate => 3-Phosphonooxypyruvate. 3-Phospho-D-glycerate + NAD+ <=> 3-Phosphonooxypyruvate + NADH + H+ (R01513, EC 1.1.1.95). Catalysed by D-3-phosphoglycerate dehydrogenase / 2-oxoglutarate reductase: serA (LAC65_13010).
2. 3-Phosphonooxypyruvate => O-Phospho-L-serine. O-Phospho-L-serine + 2-Oxoglutarate <=> 3-Phosphonooxypyruvate + L-Glutamate (R04173, EC 2.6.1.52). Catalysed by phosphoserine aminotransferase: serC (LAC65_05450).
3. O-Phospho-L-serine => L-Serine. O-Phospho-L-serine + H2O <=> L-Serine + Orthophosphate (R00582, EC 3.1.3.3). Catalysed by phosphoserine phosphatase: serB (LAC65_02240).

[Phosphate acetyltransferase-acetate kinase pathway, acetyl-CoA => acetate (module M00579, complete in this genome)]
1. Acetyl-CoA <=> Acetyl phosphate. Acetyl-CoA + Orthophosphate <=> CoA + Acetyl phosphate (R00230, EC 2.3.1.8). Catalysed by phosphate acetyltransferase: pta (LAC65_10580).
2. Acetyl phosphate <=> Acetate. ATP + Acetate <=> ADP + Acetyl phosphate (R00315, EC 2.7.2.1). Catalysed by acetate kinase: ackA (LAC65_10575).

[Reductive pentose phosphate cycle (Calvin cycle) (module M00165, partly present)]
1. CO2 + D-Ribulose 1,5-bisphosphate => 3-Phospho-D-glycerate. Reaction R00024. No gene is listed for this step.
2. 3-Phospho-D-glycerate <=> 3-Phospho-D-glyceroyl phosphate. Reaction R01512 (pgk), as in step 7 of module M00001.
3. 3-Phospho-D-glyceroyl phosphate <=> D-Glyceraldehyde 3-phosphate. Reaction R01061 (gapA), as in step 6 of module M00001.
4. D-Glyceraldehyde 3-phosphate <=> Glycerone phosphate. Reaction R01015 (LAC65_07340, tpiA), as in step 5 of module M00001.
5. D-Glyceraldehyde 3-phosphate + Glycerone phosphate <=> D-Fructose 1,6-bisphosphate. Reaction R01068 (LAC65_09635, fbaA), as in step 4 of module M00001.
6. D-Fructose 1,6-bisphosphate => D-Fructose 6-phosphate. D-Fructose 1,6-bisphosphate + H2O <=> D-Fructose 6-phosphate + Orthophosphate (R00762, EC 3.1.3.11). Catalysed by fructose-1,6-bisphosphatase II: glpX (LAC65_15465); fructose-1,6-bisphosphatase I: fbp (LAC65_13990).
7. D-Fructose 6-phosphate + D-Glyceraldehyde 3-phosphate <=> D-Erythrose 4-phosphate + D-Xylulose 5-phosphate. Reaction R01067 (tkt), as in step 8 of module M00004.
8. D-Erythrose 4-phosphate + Glycerone phosphate => Sedoheptulose 1,7-bisphosphate. Sedoheptulose 1,7-bisphosphate <=> Glycerone phosphate + D-Erythrose 4-phosphate (R01829, EC 4.1.2.13). Catalysed by fructose-bisphosphate aldolase, class II: LAC65_09635, fbaA.
9. From the product of step 7: D-Erythrose 4-phosphate + D-Fructose 6-phosphate <=> Sedoheptulose 7-phosphate + D-Glyceraldehyde 3-phosphate. Reaction R08575 (tal), as in step 7 of module M00004.
10. From the product of step 8: Sedoheptulose 1,7-bisphosphate => Sedoheptulose 7-phosphate. Reaction R01845. No gene is listed for this step.
11. Sedoheptulose 7-phosphate + D-Glyceraldehyde 3-phosphate <=> D-Ribose 5-phosphate + D-Xylulose 5-phosphate. Reaction R01641 (tkt), as in step 6 of module M00004.
12. D-Ribose 5-phosphate <=> D-Ribulose 5-phosphate. Reaction R01056 (rpiA, LAC65_07335), as in step 5 of module M00004.
13. From the product of step 11: D-Xylulose 5-phosphate <=> D-Ribulose 5-phosphate. Reaction R01529 (rpe), as in step 4 of module M00004.
14. D-Ribulose 5-phosphate => D-Ribulose 1,5-bisphosphate. ATP + D-Ribulose 5-phosphate <=> ADP + D-Ribulose 1,5-bisphosphate (R01523, EC 2.7.1.19). Catalysed by phosphoribulokinase: LAC65_14740.

[Formaldehyde assimilation, serine pathway (module M00346, partly present)]
1. Glycine => L-Serine. 5,10-Methylenetetrahydrofolate + Glycine + H2O <=> Tetrahydrofolate + L-Serine (R00945, EC 2.1.2.1). Catalysed by glycine hydroxymethyltransferase: LAC65_09565, LAC65_11965.
2. L-Serine => Hydroxypyruvate. Reaction R00588. No gene is listed for this step.
3. Hydroxypyruvate => D-Glycerate. D-Glycerate + NAD+ <=> Hydroxypyruvate + NADH + H+ (R01388, EC 1.1.1.29). Catalysed by glycerate dehydrogenase: LAC65_17655.
4. D-Glycerate => 2-Phospho-D-glycerate. Reaction R08572. No gene is listed for this step.
5. 2-Phospho-D-glycerate <=> Phosphoenolpyruvate. Reaction R00658 (eno), as in step 9 of module M00001.
6. Phosphoenolpyruvate => Oxaloacetate. Orthophosphate + Oxaloacetate <=> H2O + Phosphoenolpyruvate + CO2 (R00345, EC 4.1.1.31). Catalysed by phosphoenolpyruvate carboxylase: ppc (LAC65_15395).
7. Oxaloacetate <=> (S)-Malate. Reaction R00342 (mdh), as in step 10 of module M00009.
8. (S)-Malate => L-Malyl-CoA. Reaction R01256. No gene is listed for this step.
9. L-Malyl-CoA <=> Glyoxylate. Reaction R00473. No gene is listed for this step.
10. Glyoxylate => Glycine. Reaction R00588. No gene is listed for this step.

[Semi-phosphorylative Entner-Doudoroff pathway, gluconate => glycerate-3P (module M00308, partly present)]
1. D-Gluconic acid => 2-Dehydro-3-deoxy-D-gluconate. Reaction R01538. No gene is listed for this step.
2. 2-Dehydro-3-deoxy-D-gluconate => 2-Dehydro-3-deoxy-6-phospho-D-gluconate. ATP + 2-Dehydro-3-deoxy-D-gluconate <=> ADP + 2-Dehydro-3-deoxy-6-phospho-D-gluconate (R01541, EC 2.7.1.45). Catalysed by 2-dehydro-3-deoxygluconokinase: LAC65_00090.
3. 2-Dehydro-3-deoxy-6-phospho-D-gluconate <=> D-Glyceraldehyde 3-phosphate + Pyruvate (R05605, EC 4.1.2.14). Catalysed by 2-dehydro-3-deoxyphosphogluconate aldolase / (4S)-4-hydroxy-2-oxoglutarate aldolase: LAC65_08665.
4. D-Glyceraldehyde 3-phosphate <=> 3-Phospho-D-glyceroyl phosphate. Reaction R01061 (gapA), as in step 6 of module M00001.
5. 3-Phospho-D-glyceroyl phosphate <=> 3-Phospho-D-glycerate. Reaction R01512 (pgk), as in step 7 of module M00001.

[Further reactions]
- Acetyl-CoA => Malonyl-CoA. ATP + Acetyl-CoA + HCO3- <=> ADP + Orthophosphate + Malonyl-CoA (R00742, EC 6.4.1.2). Catalysed by acetyl-CoA carboxylase, biotin carboxylase subunit: accC (LAC65_14320); acetyl-CoA carboxylase carboxyl transferase subunit alpha: accA (LAC65_02970); acetyl-CoA carboxylase carboxyl transferase subunit beta: accD (LAC65_10665); acetyl-CoA carboxylase biotin carboxyl carrier protein: accB (LAC65_14315).
- 3-Hydroxypropionyl-CoA => Propenoyl-CoA. 3-Hydroxypropionyl-CoA <=> Propenoyl-CoA + H2O (R03045, EC 4.2.1.17). Catalysed by 3-hydroxyacyl-CoA dehydrogenase / enoyl-CoA hydratase / 3-hydroxybutyryl-CoA epimerase: fadJ (LAC65_10795); 3-hydroxyacyl-CoA dehydrogenase / enoyl-CoA hydratase / 3-hydroxybutyryl-CoA epimerase / enoyl-CoA isomerase: fadB (LAC65_00655).
- Crotonoyl-CoA <=> (S)-3-Hydroxybutanoyl-CoA. (S)-3-Hydroxybutanoyl-CoA <=> Crotonoyl-CoA + H2O (R03026, EC 4.2.1.17). Catalysed by 3-hydroxyacyl-CoA dehydrogenase / enoyl-CoA hydratase / 3-hydroxybutyryl-CoA epimerase: fadJ; 3-hydroxyacyl-CoA dehydrogenase / enoyl-CoA hydratase / 3-hydroxybutyryl-CoA epimerase / enoyl-CoA isomerase: fadB.
- (S)-3-Hydroxybutanoyl-CoA <=> Acetoacetyl-CoA. (S)-3-Hydroxybutanoyl-CoA + NAD+ <=> Acetoacetyl-CoA + NADH + H+ (R01975, EC 1.1.1.35). Catalysed by 3-hydroxyacyl-CoA dehydrogenase / enoyl-CoA hydratase / 3-hydroxybutyryl-CoA epimerase: fadJ; 3-hydroxyacyl-CoA dehydrogenase / enoyl-CoA hydratase / 3-hydroxybutyryl-CoA epimerase / enoyl-CoA isomerase: fadB.
- Pyruvate => Phosphoenolpyruvate. ATP + Pyruvate + H2O <=> AMP + Phosphoenolpyruvate + Orthophosphate (R00199, EC 2.7.9.2). Catalysed by pyruvate, water dikinase: ppsA (LAC65_06785).
- Hydrogen peroxide => Oxygen. 2 Hydrogen peroxide <=> Oxygen + 2 H2O (R00009, EC 1.11.1.6). Catalysed by catalase: LAC65_07330.
- (S)-Malate <=> Pyruvate. (S)-Malate + NAD+ <=> Pyruvate + CO2 + NADH + H+ (R00214, EC 1.1.1.38). Catalysed by malate dehydrogenase (oxaloacetate-decarboxylating): LAC65_10140.
- Acetate => Acetyl-CoA. ATP + Acetate + CoA <=> AMP + Diphosphate + Acetyl-CoA (R00235, EC 6.2.1.1). Catalysed by acetyl-CoA synthetase: acs (LAC65_01305).
- 10-Formyltetrahydrofolate => 5,10-Methenyltetrahydrofolate. 5,10-Methenyltetrahydrofolate + H2O <=> 10-Formyltetrahydrofolate + H+ (R01655, EC 3.5.4.9). Catalysed by methylenetetrahydrofolate dehydrogenase (NADP+) / methenyltetrahydrofolate cyclohydrolase: folD (LAC65_04150).
- 5,10-Methenyltetrahydrofolate => 5,10-Methylenetetrahydrofolate. 5,10-Methylenetetrahydrofolate + NADP+ <=> 5,10-Methenyltetrahydrofolate + NADPH (R01220, EC 1.5.1.5). Catalysed by methylenetetrahydrofolate dehydrogenase (NADP+) / methenyltetrahydrofolate cyclohydrolase: folD.
- 3-Oxopropanoate => Acetyl-CoA. 3-Oxopropanoate + CoA + NAD+ <=> Acetyl-CoA + CO2 + NADH + H+ (R00705, EC 1.2.1.18, 1.2.1.27). Catalysed by malonate-semialdehyde dehydrogenase (acetylating) / methylmalonate-semialdehyde dehydrogenase: LAC65_14980.
- 3-Oxopropanoate => Acetyl-CoA. 3-Oxopropanoate + CoA + NADP+ <=> Acetyl-CoA + CO2 + NADPH + H+ (R00706, EC 1.2.1.18). Catalysed by malonate-semialdehyde dehydrogenase (acetylating) / methylmalonate-semialdehyde dehydrogenase: LAC65_14980.
- Oxaloacetate => Phosphoenolpyruvate. ATP + Oxaloacetate <=> ADP + Phosphoenolpyruvate + CO2 (R00341, EC 4.1.1.49). Catalysed by phosphoenolpyruvate carboxykinase (ATP): pckA (LAC65_14875).
- L-Serine => O-Acetyl-L-serine. L-Serine + Acetyl-CoA <=> O-Acetyl-L-serine + CoA (R00586, EC 2.3.1.30). Catalysed by serine O-acetyltransferase: cysE (LAC65_15530).
- D-Ribose 5-phosphate <=> 5-Phospho-alpha-D-ribose 1-diphosphate. ATP + D-Ribose 5-phosphate <=> AMP + 5-Phospho-alpha-D-ribose 1-diphosphate (R01049, EC 2.7.6.1). Catalysed by ribose-phosphate pyrophosphokinase: prs (LAC65_08890).
- (Z)-But-2-ene-1,2,3-tricarboxylate <=> (2S,3R)-3-Hydroxybutane-1,2,3-tricarboxylate. (2S,3R)-3-Hydroxybutane-1,2,3-tricarboxylate <=> (Z)-But-2-ene-1,2,3-tricarboxylate + H2O (R04425, EC 4.2.1.99). Catalysed by aconitate hydratase 2 / 2-methylisocitrate dehydratase: acnB; aconitate hydratase A / 2-methylisocitrate dehydratase: acnA.
- Pyruvate => Acetyl-CoA. Pyruvate + CoA + NAD+ <=> Acetyl-CoA + CO2 + NADH + H+ (R00209, EC 1.2.1.104). Catalysed by pyruvate dehydrogenase E1 component: aceE (LAC65_02700); dihydrolipoyl dehydrogenase: lpdA; pyruvate dehydrogenase E2 component (dihydrolipoyllysine-residue acetyltransferase): aceF (LAC65_02705).
- 2-Oxoglutarate => Succinyl-CoA. 2-Oxoglutarate + CoA + NAD+ <=> Succinyl-CoA + CO2 + NADH + H+ (R08549, EC 1.2.1.105). Catalysed by 2-oxoglutarate dehydrogenase E1 component: sucA; dihydrolipoyl dehydrogenase: lpdA; 2-oxoglutarate dehydrogenase E2 component (dihydrolipoamide succinyltransferase): odhB.
- alpha-D-Glucose 6-phosphate <=> beta-D-Fructose 6-phosphate (R02740, EC 5.3.1.9). Catalysed by glucose-6-phosphate isomerase: pgi.
- L-Serine => Ammonia + Pyruvate. L-Serine <=> Pyruvate + Ammonia (R00220, EC 4.3.1.17, 4.3.1.19). Catalysed by L-serine dehydratase: LAC65_08505, LAC65_09560; threonine dehydratase: ilvA (LAC65_15255).
- Formate => CO2. Formate + NAD+ <=> H+ + CO2 + NADH (R00519, EC 1.17.1.9). Catalysed by formate dehydrogenase major subunit: fdhF (LAC65_16785).
- D-Gluconic acid => 6-Phospho-D-gluconate. ATP + D-Gluconic acid <=> ADP + 6-Phospho-D-gluconate (R01737, EC 2.7.1.12). Catalysed by gluconokinase: gntK (LAC65_01095).
- Formaldehyde => Formate. S-Formylglutathione + H2O <=> Formate + Glutathione (R00527, EC 3.1.2.12). Catalysed by S-formylglutathione hydrolase: fghA (LAC65_10200).
- Formaldehyde => Formate. Formaldehyde + NAD+ + H2O <=> Formate + NADH + H+ (R00604, EC 1.2.1.46). Catalysed by glutathione-independent formaldehyde dehydrogenase: LAC65_16655.
- Formaldehyde => Formate. S-(Hydroxymethyl)glutathione + NAD+ <=> S-Formylglutathione + NADH + H+ (R06983, EC 1.1.1.284). Catalysed by S-(hydroxymethyl)glutathione dehydrogenase / alcohol dehydrogenase: LAC65_10195.
- Links beta-D-Glucose and D-Glucono-1,5-lactone. beta-D-Glucose + NAD+ <=> D-Glucono-1,5-lactone + NADH + H+ (R01520, EC 1.1.1.47). Catalysed by glucose 1-dehydrogenase: LAC65_16195.
- Links beta-D-Glucose and D-Glucono-1,5-lactone. beta-D-Glucose + NADP+ <=> D-Glucono-1,5-lactone + NADPH + H+ (R01521, EC 1.1.1.47). Catalysed by glucose 1-dehydrogenase: LAC65_16195.

[Modules complete in this genome]
- Serine biosynthesis, glycerate-3P => serine (M00020)
- Cysteine biosynthesis, serine => cysteine (M00021)
- Citrate cycle, first carbon oxidation, oxaloacetate => 2-oxoglutarate (M00010)
- Citrate cycle, second carbon oxidation, 2-oxoglutarate => oxaloacetate (M00011)
- Glyoxylate cycle (M00012)
- Glycolysis, core module involving three-carbon compounds (M00002)
- Pentose phosphate pathway (Pentose phosphate cycle) (M00004)
- PRPP biosynthesis, ribose-5P => PRPP (M00005)
- Pentose phosphate pathway, oxidative phase, glucose-6P => ribulose-5P (M00006)
- Glycolysis (Embden-Meyerhof pathway), glucose => pyruvate (M00001)
- Pentose phosphate pathway, non-oxidative phase, fructose-6P => ribose-5P (M00007)
- Citrate cycle (TCA cycle, Krebs cycle) (M00009)
- Glycine cleavage system (M00621)
- Phosphate acetyltransferase-acetate kinase pathway, acetyl-CoA => acetate (M00579)
- CAM (Crassulacean acid metabolism), dark (M00168)
- Pyruvate oxidation, pyruvate => acetyl-CoA (M00307)
